544645.0 (lanl/friendlyNets): Pentose phosphate pathway
Organism: Butyricimonas virosa
8 reactions and 10 genes.
The model file names no subsystems; reactions are grouped by the subsystem or pathway that their identifiers have in BiGG, VMH, KEGG or MetaCyc, so a group may be only a fragment of its pathway.

1. 6-Phospho-D-glucono-1,5-lactone lactonohydrolase, EC 3.1.1.31
   6-phospho-D-glucono-1-5-lactone + H2O -> H+ + 6-Phospho-D-gluconate  (cytosol)
   Genes: QRO49205.1

2. 6-Phospho-D-gluconate:NADP+ 2-oxidoreductase (decarboxylating), EC 1.1.1.351, 1.1.1.44
   NADP + 6-Phospho-D-gluconate -> NADPH + CO2 + D-Ribulose5-phosphate  (cytosol)
   Genes: QRO52095.1

3. D-ribose-5-phosphate aldose-ketose-isomerase, EC 5.3.1.6
   ribose-5-phosphate <-> D-Ribulose5-phosphate  (cytosol)
   Genes: QRO50938.1

4. D-Ribulose-5-phosphate 3-epimerase, EC 5.1.3.1
   D-Ribulose5-phosphate <-> D-Xylulose5-phosphate  (cytosol)
   Genes: QRO48720.1

5. Sedoheptulose-7-phosphate:D-glyceraldehyde-3-phosphate glycolaldehyde transferase, EC 2.2.1.1
   Glyceraldehyde3-phosphate + Sedoheptulose7-phosphate <-> ribose-5-phosphate + D-Xylulose5-phosphate  (cytosol)
   Genes: QRO49091.1 or QRO52011.1 or QRO49090.1

6. ATP:D-ribose-5-phosphate diphosphotransferase, EC 2.7.6.1
   ATP + ribose-5-phosphate <-> AMP + H+ + PRPP  (cytosol)
   Genes: QRO50466.1

7. 2-deoxy-D-ribose-5-phosphate acetaldehyde-lyase (D-glyceraldehyde-3-phosphate-forming), EC 4.1.2.4
   deoxyribose-5-phosphate <-> Acetaldehyde + Glyceraldehyde3-phosphate  (cytosol)
   Genes: QRO50556.1

8. sedoheptulose-7-phosphate:D-glyceraldehyde-3-phosphate glyceronetransferase, EC 2.2.1.2
   Glyceraldehyde3-phosphate + Sedoheptulose7-phosphate <-> D-fructose-6-phosphate + D-Erythrose4-phosphate  (cytosol)
   Genes: QRO49744.1

Genes: QRO50938.1, QRO48720.1, QRO49205.1, QRO49744.1, QRO50556.1, QRO50466.1, QRO52095.1, QRO49091.1, QRO52011.1, QRO49090.1